Central Metabolism in an organism or community that the file does not name
Subsystem of SRR9206185.asm1 (Gibbons-Lab/2021_microbiome_course_data), a genome-scale metabolic model of an organism or community that the file does not name. It holds 7 reactions and 8 genes.
The model file names no subsystems; reactions are grouped by the subsystem or pathway that their identifiers have in BiGG, VMH, KEGG or MetaCyc, so a group may be only a fragment of its pathway.

1. 1,3-propanediol dehydrogenase (13PPDH), EC 1.1.1.202
   3-Hydroxypropanal + H+ + NADH <=> 1,3-Propanediol + NAD+  (cytosol)
   Genes: k141_128_273

2. Isobutyryl-CoA mutase (IBTMr), EC 5.4.99.13
   Butanoyl-CoA <=> Isobutyryl-CoA  (cytosol)
   Genes: k141_149_147

3. Inositol 2-dehydrogenase (INS2D), EC 1.1.1.18
   Myo-Inositol + NAD+ => 2-Inosose + H+ + NADH  (cytosol)
   Genes: k141_130_120

4. 3-oxoacid CoA-transferase (Succinyl-CoA: acetoacetate) (OCOAT1), EC 2.8.3.5
   Acetoacetate + Succinyl-CoA <=> Acetoacetyl-CoA + Succinate  (cytosol)
   Genes: k141_99_79

5. Fumarate reductase / succinate dehydrogenase (irreversible) (periplasmic, membrane potential dissipating) (FRD2rpp)
   2 H+ [periplasm] + Menaquinone 8 [cytosol] + Succinate [cytosol] => Fumarate [cytosol] + 2 H+ [cytosol] + Menaquinol 8 [cytosol]
   Genes: k141_41_3 and k141_41_4 and k141_41_5

6. Pyruvate,phosphate dikinase. (PPDK), EC 2.7.9.1
   ATP + Phosphate + Pyruvate => AMP + H+ + Phosphoenolpyruvate + Diphosphate  (cytosol)
   Genes: k141_110_42

7. Vinylacetyl-CoA Delta-isomerase (VACOAI), EC 5.3.3.3
   Vinylacetyl-CoA <=> Crotonoyl-CoA  (cytosol)

Genes: k141_128_273, k141_41_3, k141_41_4, k141_41_5, k141_149_147, k141_130_120, k141_99_79, k141_110_42